# ABC transporters - Sulfitobacter sp. DSM 110093
KEGG pathway sulm02010
Organism: Sulfitobacter sp. DSM 110093 (Prokaryotes > Bacteria > Alphaproteobacteria > Rhodobacterales)
Genes are placed on KEGG's reference pathway by orthology. The organism may not use every step.
Only part of this genome's gene assignments is listed here.
Class: Environmental Information Processing > Membrane transport

The ATP-binding cassette (ABC) transporters form one of the largest known protein families, and are widespread in bacteria, archaea, and eukaryotes. They couple ATP hydrolysis to active transport of a wide variety of substrates such as ions, sugars, lipids, sterols, peptides, proteins, and drugs. The structure of a prokaryotic ABC transporter usually consists of three components; typically two integral membrane proteins each having six transmembrane segments, two peripheral proteins that bind and hydrolyze ATP, and a periplasmic (or lipoprotein) substrate-binding protein. Many of the genes for the three components form operons as in fact observed in many bacterial and archaeal genomes. On the other hand, in a typical eukaryotic ABC transporter, the membrane spanning protein and the ATP-binding protein are fused, forming a multi-domain protein with the membrane-spanning domain (MSD) and the nucleotide-binding domain (NBD).

Interactions and regulation (reference wiring, genes placed by orthology):
  Orthophosphoric monoester is linked to phnC_1/phnC_2/artM (relation type not given).
  Spermidine/Putrescine is linked to the complex of potB_2 + ydcV_3 (relation type not given).
  Putrescine is linked to potH_2 (relation type not given).
  D-Methionine is linked to metN_1 (relation type not given).
  Adenosine/Inosine/Uridine is linked to rbsA_1 (relation type not given).

Genes:
  phnC_1 (DSM110093_02311): phosphonate transport system ATP-binding protein [K02041; EC 7.3.2.2]
  phnC_2 (DSM110093_03145): phosphonate transport system ATP-binding protein [K02041; EC 7.3.2.2]
  artM (DSM110093_04004): phosphonate transport system ATP-binding protein [K02041; EC 7.3.2.2]
  metN_1 (DSM110093_01532): D-methionine transport system ATP-binding protein [K02071]
  ydcV_3 (DSM110093_02543): spermidine/putrescine transport system permease protein [K11070]
  potB_2 (DSM110093_02542): spermidine/putrescine transport system permease protein [K11071]
  potH_2 (DSM110093_03331): putrescine transport system permease protein [K11075]
  prsD_1 (DSM110093_00384): ATP-binding cassette, subfamily C, type I secretion system permease/ATPase [K12536]
  yejB (DSM110093_03156): microcin C transport system permease protein [K13894]
  rbsA_1 (DSM110093_02398): general nucleoside transport system ATP-binding protein [K23537]
